MGYG000311145.gff (ParkinsonLab/ChickenGIT_modeling): 4-nitrophenol degradation I
Organism: an organism or community that the file does not name
4 reactions and 1 gene.

reaction | equation | compartment | EC | gene rule | PMID
rxn03551_c0: 4-Hydroxymuconic-semialdehyde:NAD+ oxidoreductase | H2O + NAD + 4-Hydroxymuconic semialdehyde -> 2 H+ + NADH + Maleylacetate | cytosol | 1.2.1.61 | MGYG000311145_19_13905_15338 | -
rxn02141_c0: 3-oxoadipate:NAD+ oxidoreductase | H+ + NADH + Maleylacetate -> NAD + 3-Oxoadipate | cytosol | 1.3.1.32 | MGYG000311145_19_13905_15338 | -
rxn02142_c0: 3-oxoadipate:NADP+ oxidoreductase | H+ + NADPH + Maleylacetate -> NADP + 3-Oxoadipate | cytosol | 1.3.1.32 | MGYG000311145_19_13905_15338 | -
rxn16086_c0: maleylacetate reductase | H+ + NADH + 5-Methylmaleylacetate -> NAD + 2-Methyl-3-oxoadipate | cytosol | 1.3.1.32 | MGYG000311145_19_13905_15338 | -